Cell Envelope Biosynthesis in an organism or community that the file does not name
Subsystem of BmicrotiRI (maureencarey/paradigm), a genome-scale metabolic model of an organism or community that the file does not name. It holds 37 reactions and 9 genes.
The model file names no subsystems; reactions are grouped by the subsystem or pathway that their identifiers have in BiGG, VMH, KEGG or MetaCyc, so a group may be only a fragment of its pathway.

1. 3-oxoacyl-[acyl-carrier-protein] reductase (n-C12:0) (3OAR120), EC 1.1.1.100, 2.3.1.-, 2.3.1.85, 2.3.1.86
   3-Oxododecanoyl-[acyl-carrier protein] + H+ + NADPH => (R)-3-Hydroxydodecanoyl-[acyl-carrier protein] + NADP+  (cytoplasm)
   Genes: BmR1_04g06415-t32_1-p1

2. 3-oxoacyl-[acyl-carrier-protein] reductase (n-C14:1) (3OAR141), EC 1.1.1.100
   3-oxo-cis-myristol-7-eoyl-[acyl-carrier protein] + H+ + NADPH => (R)-3-hydroxy-cis-myristol-7-eoyl-[acyl-carrier protein] + NADP+  (cytoplasm)
   Genes: BmR1_04g06415-t32_1-p1

3. 3-oxoacyl-[acyl-carrier-protein] reductase (n-C16:1) (3OAR161), EC 1.1.1.100
   3-oxo-cis-palm-9-eoyl-[acyl-carrier protein] + H+ + NADPH => (R)-3-hydroxy-cis-palm-9-eoyl-[acyl-carrier protein] + NADP+  (cytoplasm)
   Genes: BmR1_04g06415-t32_1-p1

4. Acyl-[acyl-carrier-protein] synthetase  (n-C18:1) (AACPS5)
   Acyl carrier protein + ATP + Octadecenoate (n-C18:1) => AMP + Cis-octadec-11-enoyl-[acyl-carrier protein] (n-C18:1) + Diphosphate  (cytoplasm)
   Genes: BMR1_03g00127-t32_1-p1 or BMR1_03g00530-t32_1-p1

5. Acyl-[acyl-carrier-protein] synthetase  (n-C18:0) (AACPS6), EC 6.2.1.20
   Acyl carrier protein + ATP + Octadecanoate (n-C18:0) => AMP + Octadecanoyl-ACP (n-C18:0ACP) + Diphosphate  (cytoplasm)
   Genes: BMR1_03g00127-t32_1-p1 or BMR1_03g00530-t32_1-p1

6. Acyl-[acyl-carrier-protein] synthetase  (n-C8:0) (AACPS9), EC 6.2.1.
   Acyl carrier protein + ATP + Octanoate (n-C8:0) => AMP + Octanoyl-ACP (n-C8:0ACP) + Diphosphate  (cytoplasm)
   Genes: BMR1_03g00127-t32_1-p1 or BMR1_03g00530-t32_1-p1

7. Glucosamine-1-phosphate N-acetyltransferase (G1PACT), EC 2.3.1.4, 2.3.1.157
   Acetyl-CoA + D-Glucosamine 1-phosphate => N-Acetyl-D-glucosamine 1-phosphate + CoA + H+  (cytoplasm)
   Genes: BmR1_04g09170-t32_1-p1

8. UDP-N-acetylglucosamine diphosphorylase (UAGDP), EC 2.7.7.23
   N-Acetyl-D-glucosamine 1-phosphate + H+ + UTP => Diphosphate + UDP-N-acetyl-D-glucosamine  (cytoplasm)
   Genes: BMR1_02g04150-t32_1-p1 or BmR1_04g09170-t32_1-p1

9. Mannose-1-phosphate guanylyltransferase (GDP) (MAN1PT2), EC 2.7.7.22
   GDP + H+ + D-Mannose 1-phosphate => GDP-D-mannose + Phosphate  (cytoplasm)
   Genes: BmR1_04g09170-t32_1-p1

10. 3-oxoacyl-[acyl-carrier-protein] reductase (n-C14:0) (3OAR140), EC 1.1.1.100, 2.3.1.-, 2.3.1.85, 2.3.1.86
   3-Oxotetradecanoyl-[acyl-carrier protein] + H+ + NADPH => (R)-3-Hydroxytetradecanoyl-[acyl-carrier protein] + NADP+  (cytoplasm)
   Genes: BmR1_04g06415-t32_1-p1

11. 3-oxoacyl-[acyl-carrier-protein] reductase (n-C8:0) (3OAR80), EC 1.1.1.100, 2.3.1.-, 2.3.1.85, 2.3.1.86
   3-Oxooctanoyl-[acyl-carrier protein] + H+ + NADPH => (R)-3-Hydroxyoctanoyl-[acyl-carrier protein] + NADP+  (cytoplasm)
   Genes: BmR1_04g06415-t32_1-p1

12. Acyl-[acyl-carrier-protein] synthetase (n-C14:0) (AACPS1), EC 6.2.1.20
   Acyl carrier protein + ATP + Tetradecanoate (n-C14:0) => AMP + Myristoyl-ACP (n-C14:0ACP) + Diphosphate  (cytoplasm)
   Genes: BMR1_03g00127-t32_1-p1 or BMR1_03g00530-t32_1-p1

13. Acyl-[acyl-carrier-protein] synthetase  (n-C16:0) (AACPS3), EC 6.2.1.20
   Acyl carrier protein + ATP + Hexadecanoate (n-C16:0) => AMP + Palmitoyl-ACP (n-C16:0ACP) + Diphosphate  (cytoplasm)
   Genes: BMR1_03g00127-t32_1-p1 or BMR1_03g00530-t32_1-p1

14. Acyl-[acyl-carrier-protein] synthetase  (n-C16:1) (AACPS4)
   Acyl carrier protein + ATP + Hexadecenoate (n-C16:1) => AMP + Cis-hexadec-9-enoyl-[acyl-carrier protein] (n-C16:1) + Diphosphate  (cytoplasm)
   Genes: BMR1_03g00127-t32_1-p1 or BMR1_03g00530-t32_1-p1

15. Acyl-[acyl-carrier-protein] synthetase  (n-C12:0) (AACPS7), EC 6.2.1.
   Acyl carrier protein + ATP + Dodecanoate (n-C12:0) => AMP + Dodecanoyl-ACP (n-C12:0ACP) + Diphosphate  (cytoplasm)
   Genes: BMR1_03g00127-t32_1-p1 or BMR1_03g00530-t32_1-p1

16. UTP-glucose-1-phosphate uridylyltransferase (irreversible) (GALUi), EC 2.7.7.64, 2.7.7.9
   D-Glucose 1-phosphate + H+ + UTP => Diphosphate + UDPglucose  (cytoplasm)
   Genes: BmR1_04g09170-t32_1-p1

17. 3-oxoacyl-[acyl-carrier-protein] reductase (n-C12:1) (3OAR121), EC 1.1.1.100
   3-oxo-cis-dodec-5-enoyl-[acyl-carrier protein] + H+ + NADPH => (R)-3-hydroxy-cis-dodec-5-enoyl-[acyl-carrier protein] + NADP+  (cytoplasm)
   Genes: BmR1_04g06415-t32_1-p1

18. 3-oxoacyl-[acyl-carrier-protein] reductase (n-C16:0) (3OAR160), EC 1.1.1.100, 2.3.1.-, 2.3.1.85, 2.3.1.86
   3-Oxohexadecanoyl-[acyl-carrier protein] + H+ + NADPH => R-3-hydroxypalmitoyl-[acyl-carrier protein] + NADP+  (cytoplasm)
   Genes: BmR1_04g06415-t32_1-p1

19. 3-oxoacyl-[acyl-carrier-protein] reductase (n-C18:0) (3OAR180), EC 1.1.1.100
   3-Oxooctadecanoyl-[acyl-carrier protein] + H+ + NADPH => (R)-3-Hydroxyoctadecanoyl-[acyl-carrier protein] + NADP+  (cytoplasm)
   Genes: BmR1_04g06415-t32_1-p1

20. Phosphoglucosamine mutase (PGAMT), EC 5.4.2.10
   D-Glucosamine 1-phosphate => D-Glucosamine 6-phosphate  (cytoplasm)
   Genes: BmR1_04g07425-t32_1-p1

21. 3-oxoacyl-[acyl-carrier-protein] reductase (n-C10:0) (3OAR100), EC 1.1.1.100, 2.3.1.-, 2.3.1.85, 2.3.1.86
   3-Oxodecanoyl-[acyl-carrier protein] + H+ + NADPH => (R)-3-Hydroxydecanoyl-[acyl-carrier protein] + NADP+  (cytoplasm)
   Genes: BmR1_04g06415-t32_1-p1

22. 3-oxoacyl-[acyl-carrier-protein] reductase (n-C18:1) (3OAR181), EC 1.1.1.100
   3-oxo-cis-vacc-11-enoyl-[acyl-carrier protein] + H+ + NADPH => (R)-3-hydroxy-cis-vacc-11-enoyl-[acyl-carrier protein] + NADP+  (cytoplasm)
   Genes: BmR1_04g06415-t32_1-p1

23. 3-oxoacyl-[acyl-carrier-protein] reductase (n-C4:0) (3OAR40), EC 1.1.1.100
   Acetoacetyl-ACP + H+ + NADPH => (3R)-3-Hydroxyacyl-[acyl-carrier protein] + NADP+  (cytoplasm)
   Genes: BmR1_04g06415-t32_1-p1

24. 3-oxoacyl-[acyl-carrier-protein] reductase (n-C6:0) (3OAR60), EC 1.1.1.100, 2.3.1.-, 2.3.1.85, 2.3.1.86
   3-Oxohexanoyl-[acyl-carrier protein] + H+ + NADPH => (R)-3-Hydroxyhexanoyl-[acyl-carrier protein] + NADP+  (cytoplasm)
   Genes: BmR1_04g06415-t32_1-p1

25. Acyl-[acyl-carrier-protein] synthetase  (n-C14:1) (AACPS2), EC 6.2.1.20
   Acyl carrier protein + ATP + Tetradecenoate (n-C14:1) => AMP + Diphosphate + Cis-tetradec-7-enoyl-[acyl-carrier protein] (n-C14:1)  (cytoplasm)
   Genes: BMR1_03g00127-t32_1-p1 or BMR1_03g00530-t32_1-p1

26. Acyl-[acyl-carrier-protein] synthetase  (n-C10:0) (AACPS8), EC 6.2.1.20
   Acyl carrier protein + ATP + Decanoate (n-C10:0) => AMP + Decanoyl-ACP (n-C10:0ACP) + Diphosphate  (cytoplasm)
   Genes: BMR1_03g00127-t32_1-p1 or BMR1_03g00530-t32_1-p1

27. Glutamine-fructose-6-phosphate transaminase (GF6PTA), EC 2.6.1.16
   D-Fructose 6-phosphate + L-Glutamine => D-Glucosamine 6-phosphate + L-Glutamate  (cytoplasm)
   Genes: BmR1_04g07400-t32_1-p1

28. Fatty-acid-CoA ligase (dodecanoate transport via vectoral Co-A coupling) (FACOAL120t2ppc)
   ATP [cytoplasm] + CoA [cytoplasm] + Dodecanoate (n-C12:0) [extracellular] + H+ [extracellular] => AMP [cytoplasm] + Dodecanoyl-CoA (n-C12:0CoA) [cytoplasm] + H+ [cytoplasm] + Diphosphate [cytoplasm]
   Genes: BMR1_01G02785-t32_1-p1 or BMR1_02g00110-t32_1-p1

29. Fatty-acid-CoA ligase (octanoate transport via vectoral Co-A coupling) (FACOAL80t2ppc)
   ATP [cytoplasm] + CoA [cytoplasm] + H+ [extracellular] + Octanoate (n-C8:0) [extracellular] => AMP [cytoplasm] + H+ [cytoplasm] + Octanoyl-CoA (n-C8:0CoA) [cytoplasm] + Diphosphate [cytoplasm]
   Genes: BMR1_01G02785-t32_1-p1 or BMR1_02g00110-t32_1-p1

30. Fatty-acid-CoA ligase (tetradecanoate transport via vectoral Co-A coupling) (FACOAL140t2ppc)
   ATP [cytoplasm] + CoA [cytoplasm] + H+ [extracellular] + Tetradecanoate (n-C14:0) [extracellular] => AMP [cytoplasm] + H+ [cytoplasm] + Diphosphate [cytoplasm] + Tetradecanoyl-CoA (n-C14:0CoA) [cytoplasm]
   Genes: BMR1_01G02785-t32_1-p1 or BMR1_02g00110-t32_1-p1

31. Fatty-acid-CoA ligase (tetradecenoate transport via vectoral Co-A coupling) (FACOAL141t2ppc)
   ATP [cytoplasm] + CoA [cytoplasm] + H+ [extracellular] + Tetradecenoate (n-C14:1) [extracellular] => AMP [cytoplasm] + H+ [cytoplasm] + Diphosphate [cytoplasm] + Tetradecenoyl-CoA (n-C14:1CoA) [cytoplasm]
   Genes: BMR1_01G02785-t32_1-p1 or BMR1_02g00110-t32_1-p1

32. Fatty-acid-CoA ligase (hexadecanoate transport via vectoral Co-A coupling) (FACOAL160t2ppc)
   ATP [cytoplasm] + CoA [cytoplasm] + H+ [extracellular] + Hexadecanoate (n-C16:0) [extracellular] => AMP [cytoplasm] + H+ [cytoplasm] + Palmitoyl-CoA (n-C16:0CoA) [cytoplasm] + Diphosphate [cytoplasm]
   Genes: BMR1_01G02785-t32_1-p1 or BMR1_02g00110-t32_1-p1

33. Fatty-acid-CoA ligase (octadecenoate transport via vectoral Co-A coupling) (FACOAL181t2ppc)
   ATP [cytoplasm] + CoA [cytoplasm] + H+ [extracellular] + Octadecenoate (n-C18:1) [extracellular] => AMP [cytoplasm] + H+ [cytoplasm] + Octadecenoyl-CoA (n-C18:1CoA) [cytoplasm] + Diphosphate [cytoplasm]
   Genes: BMR1_01G02785-t32_1-p1 or BMR1_02g00110-t32_1-p1

34. Fatty-acid-CoA ligase (hexanoate transport via vectoral Co-A coupling) (FACOAL60t2ppc)
   ATP [cytoplasm] + CoA [cytoplasm] + H+ [extracellular] + Hexanoate (n-C6:0) [extracellular] => AMP [cytoplasm] + H+ [cytoplasm] + Hexanoyl-CoA (n-C6:0CoA) [cytoplasm] + Diphosphate [cytoplasm]
   Genes: BMR1_01G02785-t32_1-p1 or BMR1_02g00110-t32_1-p1

35. Fatty-acid-CoA ligase (octadecanoate transport via vectoral Co-A coupling) (FACOAL180t2ppc)
   ATP [cytoplasm] + CoA [cytoplasm] + H+ [extracellular] + Octadecanoate (n-C18:0) [extracellular] => AMP [cytoplasm] + H+ [cytoplasm] + Diphosphate [cytoplasm] + Stearoyl-CoA (n-C18:0CoA) [cytoplasm]
   Genes: BMR1_01G02785-t32_1-p1 or BMR1_02g00110-t32_1-p1

36. Fatty-acid-CoA ligase (decanoate transport via vectoral Co-A coupling) (FACOAL100t2ppc)
   ATP [cytoplasm] + CoA [cytoplasm] + Decanoate (n-C10:0) [extracellular] + H+ [extracellular] => AMP [cytoplasm] + Decanoyl-CoA (n-C10:0CoA) [cytoplasm] + H+ [cytoplasm] + Diphosphate [cytoplasm]
   Genes: BMR1_01G02785-t32_1-p1 or BMR1_02g00110-t32_1-p1

37. Fatty-acid-CoA ligase (hexadecenoate transport via vectoral Co-A coupling) (FACOAL161t2ppc)
   ATP [cytoplasm] + CoA [cytoplasm] + H+ [extracellular] + Hexadecenoate (n-C16:1) [extracellular] => AMP [cytoplasm] + H+ [cytoplasm] + Hexadecenoyl-CoA (n-C16:1CoA) [cytoplasm] + Diphosphate [cytoplasm]
   Genes: BMR1_01G02785-t32_1-p1 or BMR1_02g00110-t32_1-p1

Genes: BmR1_04g06415-t32_1-p1, BMR1_03g00127-t32_1-p1, BMR1_03g00530-t32_1-p1, BmR1_04g09170-t32_1-p1, BmR1_04g07425-t32_1-p1, BMR1_02g04150-t32_1-p1, BmR1_04g07400-t32_1-p1, BMR1_01G02785-t32_1-p1, BMR1_02g00110-t32_1-p1